superpathway of chorismate metabolism in Lawsonella clevelandensis
Subsystem of 1528099.0 (lanl/friendlyNets), a genome-scale metabolic model of Lawsonella clevelandensis. It holds 4 reactions and 3 genes.
The model file names no subsystems; reactions are grouped by the subsystem or pathway that their identifiers have in BiGG, VMH, KEGG or MetaCyc, so a group may be only a fragment of its pathway.

- 1-4-Dihydroxy-2-naphthoate + Farnesylfarnesylgeraniol → 2-Demethylmenaquinol 8 + CO2 + PPi in the cytosol. 1,4-dihydroxy-2-naphthoate octaprenyltransferase (EC 2.5.1.74), encoded by VHO00284.1.
- S-Adenosyl-L-methionine + 2-Demethylmenaquinol 8 ⇌ S-Adenosyl-homocysteine + H+ + Menaquinol 8 in the cytosol. S-adenosylmethione:2-demthylmenaquinole methyltransferase (menaquinone 8) (EC 2.1.1.163), encoded by VHO00274.1.
- H2O + GTP → Formate + H+ + 7,8-Dihydroneopterin 3'-triphosphate in the cytosol. GTP 7,8-8,9-dihydrolase (EC 3.5.4.16), encoded by VHO01122.1.
- S-Adenosyl-L-methionine + 2-Octaprenyl-3-methyl-5-hydroxy-6-methoxy-1,4-benzoquinone → S-Adenosyl-homocysteine + H+ + Ubiquinol-8 in the cytosol. 5-demethylubiquinone-8 methyltransferase (EC 2.1.1.64), no gene assigned.

Genes: VHO00284.1, VHO01122.1, VHO00274.1